One subsystem of SRR9206363.asm1 (Gibbons-Lab/2021_microbiome_course_data), a genome-scale metabolic model of an organism or community that the file does not name: 5 reactions and 3 genes.
The model file names no subsystems; reactions are grouped by the subsystem or pathway that their identifiers have in BiGG, VMH, KEGG or MetaCyc, so a group may be only a fragment of its pathway.

1. L-aminoadipate-semialdehyde dehydrogenase (NADH), EC 1.2.1.31
   L 2 Aminoadipate 6 semialdehyde + H2O + Nicotinamide adenine dinucleotide → L 2 Aminoadipate + 2 H+ + Nicotinamide adenine dinucleotide - reduced  (cytosol)

2. 2 aminoadipate transaminase, EC 2.6.1.39
   2 Oxoadipate + L-Glutamate ⇌ L 2 Aminoadipate + 2-Oxoglutarate  (cytosol)
   Genes: k141_101_108

3. Glutaryl-CoA synthetase, EC 6.2.1.6
   ATP + Coenzyme A + Glutarate → ADP + Glutaryl-CoA mitochondria + Phosphate  (cytosol)
   Genes: k141_98_95

4. Glutaryl CoAdihydrolipoamide S succinyltransferase, EC 2.3.1.61
   S-Glutaryldihydrolipoamide + Coenzyme A ⇌ Dihydrolipoamide + Glutaryl-CoA mitochondria  (cytosol)
   Genes: k141_17_31

5. 2 Oxoadipatelipoamde 2 oxidoreductase decarboxylating and acceptor succinylating, EC 1.2.4.2
   2 Oxoadipate + H+ + Lipoamide → S-Glutaryldihydrolipoamide + CO2  (cytosol)
   Genes: k141_17_31

Subsystem: Lysine metabolism